Nicotinate and nicotinamide metabolism in Ligilactobacillus agilis DSM 20509
Subsystem of Lactobacillus agilis DSM 20509 (Tjmoutinho/Lactobacillus), a genome-scale metabolic model of Ligilactobacillus agilis DSM 20509. It holds 10 reactions and 8 genes.
The model file names no subsystems; reactions are grouped by the subsystem or pathway that their identifiers have in BiGG, VMH, KEGG or MetaCyc, so a group may be only a fragment of its pathway.

1. Nicotinamide amidohydrolase (rxn00938_c), EC 3.5.1.19, 3.5.1.4
   H2O + Nicotinamide => NH3 + Niacin  (cytosol)
   Genes: 1423718_._3_._peg_._266

2. Nicotinate D-ribonucleotide:diphosphate phosphoribosyltransferase (rxn01265_c), EC 2.4.2.11
   PPi + Nicotinate ribonucleotide <=> PRPP + Niacin  (cytosol)
   Genes: 1423718_._3_._peg_._1937

3. Nicotinate-nucleotide:pyrophosphate phosphoribosyltransferase (carboxylating) (rxn02402_c), EC 2.4.2.19
   H+ + PRPP + Quinolinate => CO2 + PPi + Nicotinate ribonucleotide  (cytosol)
   Genes: 1423718_._3_._peg_._1094

4. Nicotinate D-ribonucleotide phosphohydrolase (rxn02400_c), EC 3.1.3.5
   H2O + Nicotinate ribonucleotide => Phosphate + Nicotinate D-ribonucleoside  (cytosol)
   Genes: 1423718_._3_._peg_._1623

5. ATP:nicotinamide-nucleotide adenylyltransferase (rxn02155_c), EC 2.7.7.1, 2.7.7.18
   ATP + Nicotinate ribonucleotide <=> PPi + Deamido-NAD  (cytosol)
   Genes: 1423718_._3_._peg_._1547 or 1423718_._3_._peg_._1547

6. deamido-NAD+:ammonia ligase (AMP-forming) (rxn00138_c), EC 6.3.1.5, 6.3.5.1
   ATP + NH3 + Deamido-NAD => NAD + PPi + AMP + 2 H+  (cytosol)
   Genes: 1423718_._3_._peg_._1527

7. ATP:NAD+ 2'-phosphotransferase (rxn00077_c), EC 2.7.1.23
   ATP + NAD <=> NADP + ADP + H+  (cytosol)
   Genes: 1423718_._3_._peg_._329

8. Nicotinamide ribonucleotide phosphohydrolase (rxn01670_c), EC 3.1.3.5
   H2O + Nicotinamide ribonucleotide => Phosphate + N-Ribosylnicotinamide  (cytosol)
   Genes: 1423718_._3_._peg_._1623

9. ATP:N-ribosylnicotinamide 5'-phosphotransferase (rxn01671_c), EC 2.7.1.22
   ATP + N-Ribosylnicotinamide <=> ADP + H+ + Nicotinamide ribonucleotide  (cytosol)
   Genes: 1423718_._3_._peg_._430

10. ATP:nicotinamide-nucleotide adenylyltransferase (rxn00105_c), EC 2.7.7.1, 2.7.7.18
   ATP + Nicotinamide ribonucleotide <=> NAD + PPi  (cytosol)
   Genes: 1423718_._3_._peg_._1547